L-isoleucine biosynthesis II in an organism or community that the file does not name
Subsystem of filtered-Reactions.tbl (DriesClose/Validation-PaRMMoSaHN), a genome-scale metabolic model of an organism or community that the file does not name. It holds 15 reactions and 9 genes.

- 2-Oxoglutarate + L-Leucine ⇌ L-Glutamate + 4MOP in the cytosol. L-Leucine:2-oxoglutarate aminotransferase (EC 2.6.1.42), encoded by EGBHEG_18735.
- 2-Oxoglutarate + L-Valine ⇌ L-Glutamate + 3-Methyl-2-oxobutanoate in the cytosol. L-Valine:2-oxoglutarate aminotransferase (EC 2.6.1.42), encoded by EGBHEG_18735.
- 2-Oxoglutarate + L-Isoleucine ⇌ L-Glutamate + 3MOP in the cytosol. L-Isoleucine:2-oxoglutarate aminotransferase (EC 2.6.1.42), encoded by EGBHEG_18735.
- 2,3-Dihydroxy-isovalerate → H2O + 3-Methyl-2-oxobutanoate in the cytosol. 2,3-Dihydroxy-3-methylbutanoate hydro-lyase (EC 4.2.1.9), encoded by EGBHEG_10775 or EGBHEG_10935 or EGBHEG_21435.
- (2R)-2,3-dihydroxy-3-methylbutanoate → H2O + 3-Methyl-2-oxobutanoate in the cytosol. (R)-2,3-Dihydroxy-3-methylbutanoate hydro-lyase (EC 4.2.1.9), encoded by EGBHEG_10775 or EGBHEG_10935 or EGBHEG_21435.
- H+ + 2 Pyruvate → CO2 + ALCTT in the cytosol. pyruvate:pyruvate acetaldehydetransferase (decarboxylating) (EC 2.2.1.6, 4.1.3.18), encoded by EGBHEG_04425 or EGBHEG_05630 or EGBHEG_09930 or EGBHEG_23935.
- ALCTT + TPP ⇌ Pyruvate + 2-Hydroxyethyl-ThPP in the cytosol. 2-Acetolactate pyruvate-lyase (carboxylating) (EC 2.2.1.6, 4.1.3.18), encoded by EGBHEG_04425 or EGBHEG_05630 or EGBHEG_09930 or EGBHEG_23935.
- H+ + Pyruvate + TPP → CO2 + 2-Hydroxyethyl-ThPP in the cytosol. pyruvate:thiamin diphosphate acetaldehydetransferase (decarboxylating) (EC 2.2.1.6, 4.1.3.18), encoded by EGBHEG_04425 or EGBHEG_05630 or EGBHEG_09930 or EGBHEG_23935.
- 2-Hydroxyethyl-ThPP + 2-Oxobutyrate ⇌ TPP + 2-Aceto-2-hydroxybutanoate in the cytosol. (S)-2-Aceto-2-hydroxybutanoate pyruvate-lyase (carboxylating) (EC 2.2.1.6, 4.1.3.18), encoded by EGBHEG_04425 or EGBHEG_05630 or EGBHEG_09930 or EGBHEG_23935.
- TPP + (2S)-2-hydroxy-2-methyl-3-oxobutanoate ⇌ Pyruvate + 2-Hydroxyethyl-ThPP in the cytosol. (S)-2-Acetolactate pyruvate-lyase (carboxylating) (EC 2.2.1.6, 4.1.3.18), encoded by EGBHEG_04425 or EGBHEG_05630 or EGBHEG_09930 or EGBHEG_23935.
- H+ + Pyruvate + 2-Oxobutyrate → CO2 + 2-Aceto-2-hydroxybutanoate in the cytosol. pyruvate:2-oxobutanoate acetaldehydetransferase (decarboxylating) (EC 2.2.1.6, 4.1.3.18), encoded by EGBHEG_04425 or EGBHEG_05630 or EGBHEG_09930 or EGBHEG_23935.
- H+ + NADPH + 2-Aceto-2-hydroxybutanoate ⇌ NADP + 2,3-Dihydroxy-3-methylvalerate in the cytosol. ketol-acid reductoisomerase (2-Acetolactate) (EC 1.1.1.86, 1.1.1.89), encoded by EGBHEG_23930.
- 2,3-Dihydroxy-3-methylvalerate → H2O + 3MOP in the cytosol. (R)-2,3-Dihydroxy-3-methylpentanoate hydro-lyase (EC 4.2.1.9), encoded by EGBHEG_10775 or EGBHEG_10935 or EGBHEG_21435.
- 2,3-Dihydroxy-3-methylvalerate → H2O + (R)-2-Oxo-3-methylpentanoate in the cytosol. dihydroxy-acid dehydratase (2,3-dihydroxy-3-methylpentanoate) (EC 4.2.1.9), encoded by EGBHEG_10775 or EGBHEG_10935 or EGBHEG_21435.
- H+ + 2 Pyruvate → CO2 + (2S)-2-hydroxy-2-methyl-3-oxobutanoate in the cytosol. pyruvate:pyruvate acetaldehydetransferase (decarboxylating) (EC 2.2.1.6, 4.1.3.18), encoded by EGBHEG_04425 or EGBHEG_05630 or EGBHEG_09930 or EGBHEG_23935.

Genes: EGBHEG_04425, EGBHEG_05630, EGBHEG_09930, EGBHEG_23935, EGBHEG_18735, EGBHEG_10775, EGBHEG_10935, EGBHEG_21435, EGBHEG_23930